Methanosaeta_concilii_constrained_20141020.1_ADP_reaction_Biomass_ATP - Copy (SystemsBioinformatics/pub-data): Alanine and Aspartate Metabolism
Organism: Methanothrix soehngenii
5 reactions and 5 genes.
The model file names no subsystems; reactions are grouped by the subsystem or pathway that their identifiers have in BiGG, VMH, KEGG or MetaCyc, so a group may be only a fragment of its pathway.

1. L-alanine transaminase (ALATA_L), EC 2.6.1.2
   2-Oxoglutarate + L-Alanine <=> L-Glutamate + Pyruvate  (cytosol)
   Genes: Mbar_A1546

2. aspartate transaminase (ASPTA), EC 2.6.1.1
   2-Oxoglutarate + L-Aspartate <=> L-Glutamate + Oxaloacetate  (cytosol)
   Genes: SA1749

3. aspartate-semialdehyde dehydrogenase, irreversible (ASADi), EC 1.2.1.11
   H+ + Nicotinamide adenine dinucleotide phosphate - reduced + 4-Phospho-L-aspartate => Phosphate + Nicotinamide adenine dinucleotide phosphate + L-Aspartate 4-semialdehyde  (cytosol)
   Genes: Mbar_A0760

4. L-asparaginase (ASNN), EC 3.5.1.1
   L-Asparagine + H2O => L-Aspartate + Ammonium  (cytosol)
   Genes: SA1310

5. asparagine synthase (glutamine-hydrolysing) (ASNS1), EC 6.3.5.4
   H2O + ATP + L-Glutamine + L-Aspartate => L-Asparagine + L-Glutamate + H+ + Diphosphate + AMP  (cytosol)
   Genes: SA0922